One subsystem of EMBL GEMs Acinetobacter junii 65, a genome-scale metabolic model of Acinetobacter junii 65: 3 reactions and 1 gene.
The model file names no subsystems; reactions are grouped by the subsystem or pathway that their identifiers have in BiGG, VMH, KEGG or MetaCyc, so a group may be only a fragment of its pathway.

1. Dehydrogluconokinase, EC 2.7.1.13
   ATP + 2 H+ + 2-Dehydro-D-gluconate → ADP + 6-Phospho-2-dehydro-D-gluconate  (cytosol)

2. Phosphogluconate 2 dehydrogenase, EC 1.1.1.43
   NADPH + 6-Phospho-2-dehydro-D-gluconate ⇌ 6-Phospho-D-gluconate + 2 H+ + NADP+  (cytosol)
   Genes: WP_075696308.1

3. GADktpp, EC 1.1.99.3
   FAD [cytosol] + D-Gluconate [periplasm] ⇌ FADH2 [cytosol] + 2-Dehydro-D-gluconate [periplasm]

Subsystem: Glycolysis